A KEGG organism pathway
Organism: Salmonella bongori N268-08 (Prokaryotes > Bacteria > Enterobacteria > Salmonella)
Projected from a reference pathway through KEGG orthologs, so not all of it need apply to this organism.

Reaction sequence 1
Step 1: 3-Phospho-D-glycerate => 3-Phosphonooxypyruvate. 3-Phospho-D-glycerate + NAD+ <=> 3-Phosphonooxypyruvate + NADH + H+ (R01513, EC 1.1.1.95). Catalysed by D-3-phosphoglycerate dehydrogenase / 2-oxoglutarate reductase: A464_3072.
Step 2: 3-Phosphonooxypyruvate => O-Phospho-L-serine. O-Phospho-L-serine + 2-Oxoglutarate <=> 3-Phosphonooxypyruvate + L-Glutamate (R04173, EC 2.6.1.52). Catalysed by phosphoserine aminotransferase: A464_904.
Step 3: O-Phospho-L-serine => L-Serine. O-Phospho-L-serine + H2O <=> L-Serine + Orthophosphate (R00582, EC 3.1.3.3). Catalysed by phosphoserine phosphatase: A464_4621.

Reaction sequence 2 (genes listed for only part of it)
Step 1: Formaldehyde => Glycerone. Reaction R01440. No gene is listed for this step.
Step 2: Glycerone => Glycerone phosphate. Reaction R01011. No gene is listed for this step.
Step 3: Glycerone phosphate <=> D-Fructose 1,6-bisphosphate. D-Fructose 1,6-bisphosphate <=> Glycerone phosphate + D-Glyceraldehyde 3-phosphate (R01068, EC 4.1.2.13). Catalysed by fructose-bisphosphate aldolase, class II: A464_3090; fructose-bisphosphate aldolase, class I: A464_2264.
Step 4: D-Fructose 1,6-bisphosphate => D-Fructose 6-phosphate. D-Fructose 1,6-bisphosphate + H2O <=> D-Fructose 6-phosphate + Orthophosphate (R00762, EC 3.1.3.11). Catalysed by fructose-1,6-bisphosphatase II: A464_3099, A464_4112; fructose-1,6-bisphosphatase I: A464_4423.

Further reactions
  Glycine => L-Serine. 5,10-Methylenetetrahydrofolate + Glycine + H2O <=> Tetrahydrofolate + L-Serine (R00945, EC 2.1.2.1). Catalysed by glycine hydroxymethyltransferase: A464_2667.
  2-Phospho-D-glycerate <=> Phosphoenolpyruvate. 2-Phospho-D-glycerate <=> Phosphoenolpyruvate + H2O (R00658, EC 4.2.1.11). Catalysed by enolase 1/2/3: A464_2977.
  Phosphoenolpyruvate => Oxaloacetate. Orthophosphate + Oxaloacetate <=> H2O + Phosphoenolpyruvate + CO2 (R00345, EC 4.1.1.31). Catalysed by phosphoenolpyruvate carboxylase: A464_4147.
  Oxaloacetate => (S)-Malate. (S)-Malate + NAD+ <=> Oxaloacetate + NADH + H+ (R00342, EC 1.1.1.37). Catalysed by malate dehydrogenase: A464_3437.
  Acetate <=> Acetyl phosphate. ATP + Acetate <=> ADP + Acetyl phosphate (R00315, EC 2.7.2.1). Catalysed by acetate kinase: A464_2453.
  Acetyl phosphate <=> Acetyl-CoA. Acetyl-CoA + Orthophosphate <=> CoA + Acetyl phosphate (R00230, EC 2.3.1.8). Catalysed by phosphate acetyltransferase: A464_2454.
  Acetate <=> Acetyl-CoA. ATP + Acetate + CoA <=> AMP + Diphosphate + Acetyl-CoA (R00235, EC 6.2.1.1). Catalysed by acetyl-CoA synthetase: A464_4269.
  (2R)-3-Sulfolactate => 3-Sulfopyruvate. (2R)-3-Sulfolactate + NAD+ <=> 3-Sulfopyruvate + NADH + H+ (R07136, EC 1.1.1.37). Catalysed by malate dehydrogenase: A464_3437.
  D-Fructose 6-phosphate => D-Fructose 1,6-bisphosphate. ATP + D-Fructose 6-phosphate <=> ADP + D-Fructose 1,6-bisphosphate (R00756, EC 2.7.1.11). Catalysed by 6-phosphofructokinase 1: A464_4102; 6-phosphofructokinase 2: A464_1281.
  L-Serine => 5,10-Methylenetetrahydromethanopterin. L-Serine + 5,6,7,8-Tetrahydromethanopterin <=> 5,10-Methylenetetrahydromethanopterin + Glycine + H2O (R09099, EC 2.1.2.1). Catalysed by glycine hydroxymethyltransferase: A464_2667.
  2-Phospho-D-glycerate <=> 3-Phospho-D-glycerate (R01518, EC 5.4.2.11, 5.4.2.12). Catalysed by 2,3-bisphosphoglycerate-dependent phosphoglycerate mutase: A464_729; 2,3-bisphosphoglycerate-independent phosphoglycerate mutase: A464_3781; 2,3-bisphosphoglycerate-dependent phosphoglycerate mutase: A464_4628.
  Formate => CO2. Formate + NAD+ <=> H+ + CO2 + NADH (R00519, EC 1.17.1.9). Catalysed by formate dehydrogenase major subunit: A464_4075, A464_4077; formate dehydrogenase iron-sulfur subunit: A464_4074; formate dehydrogenase subunit gamma: A464_4073.
  CO2 => Formate. CO2 + Hydrogen <=> Formate (R12754, EC 1.17.98.5). Catalysed by formate dehydrogenase (hydrogenase) / hydrogen-dependent carbon dioxide reductase: A464_4274, A464_4276.
  Pyruvate => Phosphoenolpyruvate. ATP + Pyruvate + H2O <=> AMP + Phosphoenolpyruvate + Orthophosphate (R00199, EC 2.7.9.2). Catalysed by pyruvate, water dikinase: A464_1395.
  S-(Hydroxymethyl)glutathione => S-Formylglutathione. S-(Hydroxymethyl)glutathione + NAD+ <=> S-Formylglutathione + NADH + H+ (R06983, EC 1.1.1.284). Catalysed by S-(hydroxymethyl)glutathione dehydrogenase / alcohol dehydrogenase: A464_1664.
  S-Formylglutathione => Formate. S-Formylglutathione + H2O <=> Formate + Glutathione (R00527, EC 3.1.2.12). Catalysed by S-formylglutathione hydrolase: A464_2320.
  Trimethylamine N-oxide => Trimethylamine. Trimethylamine + 2 Ferricytochrome c + H2O <=> Trimethylamine N-oxide + 2 Ferrocytochrome c + 2 H+ (R02560, EC 1.7.2.3). Catalysed by trimethylamine-N-oxide reductase (cytochrome c): A464_3892.

Other genes on the map
  A464_3893: Cytochrome c-type protein TorC [K03532]
  A464_2339: Chaperone protein TorD [K03533]
  A464_3891: Chaperone protein TorD [K03533]

Name of this pathway: Methane metabolism - Salmonella bongori N268-08
KEGG pathway sbz00680
Class: Metabolism > Energy metabolism

Methane is metabolized principally by methanotrophs and methanogens in the global carbon cycle. Methanotrophs consume methane as the only source of carbon, while methanogens produce methane as a metabolic byproduct. Methylotrophs, which are microorganisms that can obtain energy for growth by oxidizing one-carbon compounds, such as methanol and methane, are situated between methanotrophs and methanogens. Methanogens can obtain energy for growth by converting a limited number of substrates to methane under anaerobic conditions. Three types of methanogenic pathways are known: CO2 to methane, methanol to methane, and acetate to methane. Methanogens use 2-mercaptoethanesulfonate (CoM; coenzyme M) as the terminal methyl carrier in methanogenesis and have four enzymes for CoM biosynthesis. Coenzyme B-Coenzyme M heterodisulfide reductase (Hdr), requiring for the final reaction steps of methanogenic pathway, is divided into two types: cytoplasmic HdrABC in most methanogens and membrane-bound HdrED in Methanosarcina species. In methanotrophs and methyltrophs methane is oxidized to form formaldehyde, which is at the diverging point for further oxidation to CO2 for energy source and assimilation for biosynthesis. There are three pathways that convert formaldehyde to C2 or C3 compounds: serine pathway, ribulose monophosphate pathway, and xylulose monophosphate pathway. The first two pathways are found in prokaryotes and the third is found in yeast. As a special case of methylotrophs, various amines can be used as carbon sources in trimethylamine metabolism.

Modules complete in this genome
  Serine biosynthesis, glycerate-3P => serine (M00020)
